Oxidative phosphorylation - Candidate division SR1 bacterium RAAC1_SR1_1
KEGG pathway srb00190
Organism: Candidate division SR1 bacterium RAAC1_SR1_1 (Prokaryotes > Bacteria > Bacteria incertae sedis > unclassified Absconditabacteria)
Projected from a reference pathway through KEGG orthologs, so not all of it need apply to this organism.
Only part of this genome's gene assignments is listed here.
Class: Metabolism > Energy metabolism

Genes:
* atpG (P148_SR1C001G0278): F-type H+-transporting ATPase subunit gamma [K02115]
